Path2Models BMID000000141283: Isoquinoline alkaloid biosynthesis
Organism: Mycobacterium tuberculosis CDC1551
3 reactions and 4 genes.
The model assigns no subsystems; reactions are grouped by the KEGG pathway of their KEGG reaction, so a group may be only a fragment of its pathway. Arrows are two-way because the pipeline did not curate directions.

- H2O + dopamine + dioxygen <=> 3,4-dihydroxyphenylacetaldehyde + NH4(+) + hydrogen peroxide in the intracellular. 4-(2-Aminoethyl)-1,2-benzenediol:oxygen oxidoreductase(deaminating)(flavin-containing) (EC 1.4.3.21, 1.4.3.4, 1.4.3.6, 1.4.9.2), encoded by MT3259.
- H(+) + H2O + dioxygen + L-tyrosine zwitterion <=> H(+) + NH4(+) + 3-(4-hydroxyphenyl)pyruvate + hydrogen peroxide in the intracellular. L-Tyrosine:oxygen oxidoreductase (deaminating) (EC 1.4.3.2), encoded by MT1636 or MT2290 or MT3881.
- 2-oxoglutarate + L-tyrosine zwitterion <=> 3-(4-hydroxyphenyl)pyruvate + L-glutamate in the intracellular. L-tyrosine:2-oxoglutarate aminotransferase (EC 2.6.1.1, 2.6.1.5, 2.6.1.57, 2.6.1.9), encoded by MT1636 or MT2290 or MT3881.

Genes: MT3259, MT1636, MT2290, MT3881